Benzoate degradation in Listeria monocytogenes serotype 4b str. LL195
Subsystem of Path2Models BMID000000142225, a genome-scale metabolic model of Listeria monocytogenes serotype 4b str. LL195. It holds 3 reactions and 3 genes.
The model assigns no subsystems; reactions are grouped by the KEGG pathway of their KEGG reaction, so a group may be only a fragment of its pathway. Arrows are two-way because the pipeline did not curate directions.

reaction | equation | compartment | EC | gene rule | PMID
MNXR341_i: Acetyl-CoA:acetyl-CoA C-acetyltransferase | CoA + acetoacetyl-CoA(4-) <-> 2 acetyl-CoA(4-) | intracellular | 2.3.1.16, 2.3.1.9 | BN389_14400 | -
MNXR353_i: acetaldehyde:NAD+ oxidoreductase (CoA-acetylating) | H(+) + NADH(2-) + acetyl-CoA(4-) <-> CoA + acetaldehyde + NAD(+) | intracellular | 1.2.1.10 | BN389_16580 | -
MNXR59574_i: R03966 | (3E)-2-oxohex-3-enedioate <-> (3E)-2-oxohex-3-enedioate | intracellular | 5.3.2.-, 5.3.2.6 | BN389_25250 | -

Genes: BN389_14400, BN389_25250, BN389_16580